Purine catabolism in Ureaplasma urealyticum serovar 8 str ATCC 27618
Subsystem of AGORA2 Ureaplasma urealyticum serovar 8 str ATCC 27618, a genome-scale metabolic model of Ureaplasma urealyticum serovar 8 str ATCC 27618, version 2.01. It holds 6 reactions and 2 genes.

1. Purine-Nucleoside Phosphorylase (Deoxyadenosine) (PUNP2), EC 2.4.2.1
   2-deoxyadenosine + phosphate <-> 2-Deoxy-D-ribose 1-phosphate + Adenine  (cytosol)
   Genes: g.2647.peg.100

2. Purine-Nucleoside Phosphorylase (Deoxyguanosine) (PUNP4), EC 2.4.2.1, 2.4.2.4
   Deoxyguanosine + phosphate <-> 2-Deoxy-D-ribose 1-phosphate + Guanine  (cytosol)
   Genes: g.2647.peg.100

3. Purine-Nucleoside Phosphorylase (Deoxyinosine) (PUNP6), EC 2.4.2.1, 2.4.2.4
   Deoxyinosine + phosphate <-> 2-Deoxy-D-ribose 1-phosphate + Hypoxanthine  (cytosol)
   Genes: g.2647.peg.100

4. Purine-Nucleoside Phosphorylase (Inosine) (PUNP5), EC 2.4.2.1, 2.4.2.15
   Inosine + phosphate <-> Hypoxanthine + alpha-D-Ribose 1-phosphate  (cytosol)
   Genes: g.2647.peg.100

5. Purine-Nucleoside Phosphorylase (Guanosine) (PUNP3), EC 2.4.2.1, 2.4.2.15
   Guanosine + phosphate <-> Guanine + alpha-D-Ribose 1-phosphate  (cytosol)
   Genes: g.2647.peg.100

6. Xanthine phosphoribosyltransferase, reversible (XPPTr), EC 2.4.2.22, 2.4.2.8
   Diphosphate + Xanthosine 5-phosphate <-> 5-Phospho-alpha-D-ribose 1-diphosphate + Xanthine  (cytosol)
   Genes: g.2647.peg.669